One subsystem of 1352.8996 (emmamglass/Bacterial_Pathogens_GENRE_Database), a genome-scale metabolic model of Enterococcus faecium: 6 reactions and 7 genes.
The model file names no subsystems; reactions are grouped by the subsystem or pathway that their identifiers have in BiGG, VMH, KEGG or MetaCyc, so a group may be only a fragment of its pathway.
Identifiers like sme:SMa0151 are KEGG genes, often of other species, which seem to stand in for this genome's matching genes.

reaction | equation | compartment | EC | gene rule | PMID
Malonyl-CoA Decarboxylase | Malonyl-CoA + H+ → Acetyl-CoA + CO2 | cytosol | 4.1.1.9 | sme:SMa0151 | -
3-Oxopropanoate:NAD+ oxidoreductase (decarboxylating, | NAD + CoA + 3-Oxopropanoate ⇌ NADH + CO2 + Acetyl-CoA | cytosol | 1.2.1.18, 1.2.1.27 | efau:EFAU085_02857 | -
3-Oxopropanoate:NADP+ oxidoreductase (decarboxylating, | NADP + CoA + 3-Oxopropanoate ⇌ NADPH + CO2 + Acetyl-CoA | cytosol | 1.2.1.18 | efau:EFAU085_02857 | -
L-Aspartate 1-Carboxy-Lyase (Beta-Alanine-Forming) | L-Aspartate + H+ → beta-Alanine + CO2 | cytosol | 4.1.1.11, 4.1.1.15 | efu:HMPREF0351_12940 or mme:Marme_2120 or vni:VIBNI_A2557 | -
Pantoate:Beta-Alanine Ligase (Amp-Forming) | ATP + beta-Alanine + Pantoate → PPi + AMP + 2 H+ + PAN | cytosol | 6.3.2.1 | efl:EF62_2224 | -
3-Hydroxypropionyl-CoA hydro-lyase | 3-Hydroxypropanoyl-CoA ⇌ H2O + Acrylyl-CoA | cytosol | 4.2.1.116, 4.2.1.17 | dex:HWD60_13890 | -

Genes: sme:SMa0151, efu:HMPREF0351_12940, mme:Marme_2120, vni:VIBNI_A2557, dex:HWD60_13890, efau:EFAU085_02857, efl:EF62_2224

Subsystem: beta-Alanine metabolism